Exchange and demand reactions in an organism or community that the file does not name
Subsystem of mutant_icd (IdunBurgos/SteadierCom-Case-Studies), a genome-scale metabolic model of an organism or community that the file does not name. It holds 4 reactions.

Boundary reactions, cytosol, both ways: 5,6,7,8-Tetrahydrofolate; Nicotinamide adenine dinucleotide.
Boundary reactions, cytosol, leaves the system: (R)-Pantothenate; Biotin.